SRR9206046.asm1 (Gibbons-Lab/2021_microbiome_course_data): Fatty acid activation
Organism: an organism or community that the file does not name
5 reactions and 5 genes.
The model file names no subsystems; reactions are grouped by the subsystem or pathway that their identifiers have in BiGG, VMH, KEGG or MetaCyc, so a group may be only a fragment of its pathway.

1. Fatty acid  CoA ligase  hexadecanoate (FACOAL160), EC 6.2.1.3
   ATP + CoA + Hexadecanoate (n-C16:0) → AMP + Palmitoyl-CoA (n-C16:0CoA) + Diphosphate  (cytosol)
   Genes: k141_0_50 or k141_48_73 or k141_49_97 or k141_56_32 or k141_64_121

2. Fatty acid  CoA ligase  hexadecenoate (FACOAL161)
   ATP + CoA + Hexadecenoate (n-C16:1) → AMP + Hexadecenoyl-CoA (n-C16:1CoA) + Diphosphate  (cytosol)
   Genes: k141_0_50 or k141_48_73 or k141_49_97 or k141_56_32 or k141_64_121

3. Fatty acid  CoA ligase  octadecanoate (FACOAL180), EC 6.2.1.3
   ATP + CoA + Octadecanoate (n-C18:0) → AMP + Diphosphate + Stearoyl-CoA (n-C18:0CoA)  (cytosol)
   Genes: k141_48_73 or k141_49_97 or k141_56_32 or k141_64_121

4. Fatty acid  CoA ligase  octadecenoate (FACOAL181)
   ATP + CoA + Octadecenoate (n-C18:1) → AMP + Octadecenoyl-CoA (n-C18:1CoA) + Diphosphate  (cytosol)
   Genes: k141_0_50 or k141_48_73 or k141_49_97 or k141_56_32 or k141_64_121

5. Fatty-acid--CoA ligase (octanoate) (FACOAL80), EC 6.2.1.3
   ATP + CoA + Octanoate (n-C8:0) → AMP + Octanoyl-CoA (n-C8:0CoA) + Diphosphate  (cytosol)
   Genes: k141_48_73 or k141_49_97 or k141_64_121

Genes: k141_0_50, k141_48_73, k141_49_97, k141_56_32, k141_64_121